1965551.0 (lanl/friendlyNets): Propanoate metabolism
Organism: Faecalibacterium sp. An122
7 reactions and 8 genes.
The model file names no subsystems; reactions are grouped by the subsystem or pathway that their identifiers have in BiGG, VMH, KEGG or MetaCyc, so a group may be only a fragment of its pathway.

1. (S)-methylmalonyl-CoA carboxy-lyase (propanoyl-CoA-forming), EC 4.1.1.41, 4.1.1.94, 7.2.4.3
   H+ + D-methylmalonyl-CoA -> CO2 + Propionyl-CoA  (cytosol)
   Genes: WP_087248951.1 or WP_087385198.1

2. propanoyl-CoA:formate C-propanoyltransferase, EC 2.3.1.-, 2.3.1.54
   CoA + 2-Oxobutyrate <-> Formate + Propionyl-CoA  (cytosol)
   Genes: WP_087384480.1

3. propanoyl-CoA:phosphate propanoyltransferase, EC 2.3.1.-, 2.3.1.222, 2.3.1.8
   Phosphate + Propionyl-CoA <-> Propionyl phosphate + CoA  (cytosol)
   Genes: WP_087249553.1

4. glycerone-phosphate phosphate-lyase (methylglyoxal-forming), EC 4.2.3.3
   Glycerone-phosphate -> 2-Oxopropanal + Phosphate  (cytosol)
   Genes: WP_087245502.1

5. aldose reductase (methylglyoxal), EC 1.1.1.-
   NADPH + H+ + 2-Oxopropanal <-> Acetol + NADP  (cytosol)
   Genes: WP_087381657.1

6. Propane-1,2-diol:NAD+ oxidoreductase, EC 1.1.1.77
   1,2-Propanediol + NAD <-> L-Lactaldehyde + NADH + H+  (cytosol)
   Genes: WP_087384995.1

7. Propane-1,3-diol:NAD+ 1-oxidoreductase, EC 1.1.1.1, 1.1.1.202
   Propanal + NADH + H+ <-> Optal + NAD  (cytosol)
   Genes: WP_087385406.1